Alanine and Aspartate Metabolism in Escherichia coli (genome 562.50567)
Subsystem of BiGGr 562_50567, a genome-scale metabolic model of Escherichia coli (genome 562.50567). It holds 8 reactions and 12 genes.
The model file names no subsystems; reactions are grouped by the subsystem or pathway that their identifiers have in BiGG, VMH, KEGG or MetaCyc, so a group may be only a fragment of its pathway.

reaction | equation | compartment | EC | gene rule | PMID
ALAR: alanine racemase | L-alanine <=> D-alanine | cytosol | 5.1.1.1 | DKLOCOCN_03069 or DKLOCOCN_04847 | -
ALATA_L: L-alanine transaminase | 2-oxoglutarate(2-) + L-alanine <=> L-glutamate(1-) + pyruvate | cytosol | 2.6.1.2 | DKLOCOCN_01948 or DKLOCOCN_01815 | -
ASPTA: aspartate transaminase | 2-oxoglutarate(2-) + L-aspartate(1-) <=> L-glutamate(1-) + oxaloacetate(2-) | cytosol | 2.6.1.1 | DKLOCOCN_03351 or DKLOCOCN_04844 | -
ASNNpp: L-asparaginase | L-asparagine + H2O => L-aspartate(1-) + ammonium | periplasm | 3.5.1.1, 3.5.1.38, 3.5.5.4 | DKLOCOCN_01169 | -
ASPT: L-aspartase | L-aspartate(1-) => fumarate(2-) + ammonium | cytosol | 4.3.1.1 | DKLOCOCN_04671 | -
ASNN: L-asparaginase | L-asparagine + H2O => L-aspartate(1-) + ammonium | cytosol | 3.5.1.1, 3.5.1.38, 3.5.5.4 | DKLOCOCN_02530 or DKLOCOCN_03497 | -
ASNS2: asparagine synthetase | L-aspartate(1-) + ATP(4-) + ammonium => adenosine 5'-monophosphate(2-) + L-asparagine + hydron + diphosphate(3-) | cytosol | 6.3.1.1, 6.3.5.4 | DKLOCOCN_05191 or DKLOCOCN_03709 | -
ASNS1: asparagine synthase (glutamine-hydrolysing) | L-aspartate(1-) + ATP(4-) + L-glutamine + H2O => adenosine 5'-monophosphate(2-) + L-asparagine + L-glutamate(1-) + hydron + diphosphate(3-) | cytosol | 6.3.5.4 | DKLOCOCN_03709 | -

Genes: DKLOCOCN_03069, DKLOCOCN_04847, DKLOCOCN_01948, DKLOCOCN_01815, DKLOCOCN_03351, DKLOCOCN_04844, DKLOCOCN_04671, DKLOCOCN_02530, DKLOCOCN_03497, DKLOCOCN_05191, DKLOCOCN_03709, DKLOCOCN_01169